Galactose metabolism in an organism or community that the file does not name
Subsystem of SRR9220595.asm1 (Gibbons-Lab/2021_microbiome_course_data), a genome-scale metabolic model of an organism or community that the file does not name. It holds 5 reactions and 4 genes.
The model file names no subsystems; reactions are grouped by the subsystem or pathway that their identifiers have in BiGG, VMH, KEGG or MetaCyc, so a group may be only a fragment of its pathway.

1. Galactose-6-phosphate isomerase (GAL6PI)
   D-Galactose 6-phosphate <-> D-Tagatose 6-phosphate  (cytosol)
   Genes: k141_584_120

2. CT6PT
   CTP + D-Tagatose 6-phosphate -> CDP + H+ + D-Tagatose 1,6-biphosphate  (cytosol)
   Genes: k141_1_59

3. IT6PT
   ITP + D-Tagatose 6-phosphate -> H+ + IDP + D-Tagatose 1,6-biphosphate  (cytosol)
   Genes: k141_200_36

4. UT6PT
   D-Tagatose 6-phosphate + UTP -> H+ + D-Tagatose 1,6-biphosphate + UDP  (cytosol)
   Genes: k141_1_59

5. Galactose 1 phosphate uridylyltransferase (GALT), EC 2.7.7.10, 2.7.7.64
   Alpha-D-Galactose 1-phosphate + H+ + UTP <-> Diphosphate + UDPgalactose  (cytosol)
   Genes: k141_220_141